KBase model GCF_000092825.1: Phenylalanine, tyrosine and tryptophan biosynthesis
Organism: Segniliparus rotundus DSM 44985
19 reactions and 17 genes.
The model file names no subsystems; reactions are grouped by the subsystem or pathway that their identifiers have in BiGG, VMH, KEGG or MetaCyc, so a group may be only a fragment of its pathway.

1. L-arogenate:NADP+ oxidoreductase (rxn00526_c0), EC 1.3.1.78, 1.3.1.79
   NADP + Pretyrosine -> NADPH + CO2 + L-Tyrosine  (cytosol)
   Genes: SROT_RS02725

2. ATP:shikimate 3-phosphotransferase (rxn01739_c0), EC 2.7.1.71
   ATP + Shikimate <-> ADP + H+ + 3-phosphoshikimate  (cytosol)
   Genes: SROT_RS09610

3. Phosphoenolpyruvate:3-phosphoshikimate 5-O-(1-carboxyvinyl)-transferase (rxn02476_c0), EC 2.5.1.19
   Phosphoenolpyruvate + 3-phosphoshikimate <-> Phosphate + 5-O--1-Carboxyvinyl-3-phosphoshikimate  (cytosol)
   Genes: SROT_RS11015

4. 5-O-(1-Carboxyvinyl)-3-phosphoshikimate phosphate-lyase (chorismate-forming) (rxn01255_c0), EC 4.2.3.5
   5-O--1-Carboxyvinyl-3-phosphoshikimate -> Phosphate + Chorismate  (cytosol)
   Genes: SROT_RS09615

5. Chorismate pyruvate-lyase (amino-accepting) (rxn00727_c0), EC 4.1.3.27
   L-Glutamine + Chorismate -> Pyruvate + L-Glutamate + H+ + Anthranilate  (cytosol)
   Genes: SROT_RS01655 and SROT_RS02290

6. N-(5-Phospho-D-ribosyl)anthranilate:pyrophosphate phosphoribosyl-transferase (rxn00791_c0), EC 2.4.2.18
   Anthranilate + PRPP -> PPi + H+ + N-5-phosphoribosyl-anthranilate  (cytosol)
   Genes: SROT_RS05330

7. N-(5-Phospho-beta-D-ribosyl)anthranilate ketol-isomerase (rxn02508_c0), EC 5.3.1.24
   N-5-phosphoribosyl-anthranilate -> 1-(2-carboxyphenylamino)-1-deoxyribulose 5-phosphate  (cytosol)

8. 1-(2-Carboxyphenylamino)-1-deoxy-D-ribulose-5-phosphate carboxy-lyase(cyclizing) (rxn02507_c0), EC 4.1.1.48
   H+ + 1-(2-carboxyphenylamino)-1-deoxyribulose 5-phosphate -> H2O + CO2 + Indoleglycerol phosphate  (cytosol)
   Genes: SROT_RS02280

9. (1S,2R)-1-C-(indol-3-yl)glycerol 3-phosphate D-glyceraldehyde-3-phosphate-lyase (rxn01682_c0), EC 4.1.2.8, 4.2.1.20
   Indoleglycerol phosphate <-> Glyceraldehyde3-phosphate + indol  (cytosol)
   Genes: SROT_RS02275 and SROT_RS02270

10. L-serine hydro-lyase (adding indole; L-tryptophan-forming) (rxn00474_c0), EC 4.2.1.122, 4.2.1.20
   L-Serine + indol -> H2O + L-Tryptophan  (cytosol)
   Genes: SROT_RS02275 and SROT_RS02270

11. Chorismate pyruvatemutase (rxn01256_c0), EC 5.4.99.5
   Chorismate -> Prephenate  (cytosol)
   Genes: SROT_RS02450

12. prephenate hydro-lyase (decarboxylating; phenylpyruvate-forming) (rxn01000_c0), EC 4.2.1.51, 4.2.1.91
   H+ + Prephenate -> H2O + CO2 + Phenylpyruvate  (cytosol)
   Genes: SROT_RS01580

13. Prephenate:NADP+ oxidoreductase(decarboxylating) (rxn01269_c0), EC 1.3.1.13
   NADP + Prephenate -> NADPH + CO2 + p-hydroxyphenylpyruvate  (cytosol)

14. chorismate pyruvate-lyase (amino-accepting; anthranilate-forming) (rxn00726_c0), EC 4.1.3.27
   NH3 + Chorismate -> H2O + Pyruvate + H+ + Anthranilate  (cytosol)
   Genes: SROT_RS01655 and SROT_RS02290

15. Shikimate:NADP+ 3-oxidoreductase (rxn01740_c0), EC 1.1.1.25, 1.1.1.282
   NADP + Shikimate <-> NADPH + H+ + 3-Dehydroshikimate  (cytosol)
   Genes: SROT_RS08240

16. Phosphoenolpyruvate:D-erythrose-4-phosphate C-(1-carboxyvinyl)transferase (phosphate hydrolysing, 2-carboxy-2-oxoethyl-forming) (rxn01332_c0), EC 2.5.1.54, 4.1.2.15
   H2O + Phosphoenolpyruvate + D-Erythrose4-phosphate -> Phosphate + DAHP  (cytosol)
   Genes: SROT_RS05365

17. 2-Dehydro-3-deoxy-D-arabino-heptonate 7-phosphate phosphate-lyase (cyclyzing) (rxn02212_c0), EC 4.2.3.4
   DAHP -> Phosphate + 5-Dehydroquinate  (cytosol)
   Genes: SROT_RS09605 and SROT_RS12240

18. 3-Dehydroquinate hydro-lyase (rxn02213_c0), EC 4.2.1.10
   5-Dehydroquinate -> H2O + 3-Dehydroshikimate  (cytosol)
   Genes: SROT_RS09365

19. L-arogenate:NAD+ oxidoreductase (rxn00525_c0), EC 1.3.1.43, 1.3.1.79
   NAD + Pretyrosine -> NADH + CO2 + L-Tyrosine  (cytosol)
   Genes: SROT_RS02725

Genes: SROT_RS02275, SROT_RS02270, SROT_RS02725, SROT_RS09610, SROT_RS09605, SROT_RS12240, SROT_RS01655, SROT_RS02290, SROT_RS02450, SROT_RS08240, SROT_RS01580, SROT_RS09615, SROT_RS05330, SROT_RS11015, SROT_RS09365, SROT_RS05365, SROT_RS02280